# Metabolic pathways - Brucella suis 1330 (part 6 of 8)
KEGG pathway bsi01100
Organism: Brucella suis 1330 (Prokaryotes > Bacteria > Alphaproteobacteria > Brucella)
Projected from a reference pathway through KEGG orthologs, so not all of it need apply to this organism.

Further reactions
- 2-Hydroxy-5-carboxymethylmuconate semialdehyde <=> 5-Carboxymethyl-2-hydroxymuconate. 2-Hydroxy-5-carboxymethylmuconate semialdehyde + NAD+ + H2O <=> 5-Carboxymethyl-2-hydroxymuconate + NADH + H+ (R04418, EC 1.2.1.60). Catalysed by 5-carboxymethyl-2-hydroxymuconic-semialdehyde dehydrogenase: BS1330_II1152.
- 5-Carboxymethyl-2-hydroxymuconate <=> 5-Carboxy-2-oxohept-3-enedioate (R04379, EC 5.3.3.10). Catalysed by 5-carboxymethyl-2-hydroxymuconate isomerase: hpcD (BS1330_II1153).
- D-Galacturonate <=> D-Tagaturonate (R01983, EC 5.3.1.12). Catalysed by glucuronate isomerase: BS1330_II0805.
- Acetoacetate <=> (R)-3-Hydroxybutanoate. (R)-3-Hydroxybutanoate + NAD+ <=> Acetoacetate + NADH + H+ (R01361, EC 1.1.1.30). Catalysed by 3-hydroxybutyrate dehydrogenase: BS1330_I1773.
- 1-Dephospho-KDO2-lipid A <=> 1-PEtN-KDO2-lipid A. Phosphatidylethanolamine + 1-Dephospho-KDO2-lipid A <=> Diacylglycerol + 1-PEtN-KDO2-lipid A (R12202, EC 2.7.8.43). Catalysed by lipid A ethanolaminephosphotransferase: BS1330_I1942.
- 8-Amino-7-(carboxyamino)nonanoate <=> Dethiobiotin. 8-Amino-7-(carboxyamino)nonanoate + ATP <=> Dethiobiotin + ADP + Orthophosphate (R12934, EC 6.3.3.3). Catalysed by dethiobiotin synthetase: bioD.
- D-Glucose 1-phosphate <=> CDP-glucose. CTP + D-Glucose 1-phosphate <=> Diphosphate + CDP-glucose (R00956, EC 2.7.7.33). Catalysed by glucose-1-phosphate cytidylyltransferase: BS1330_II0436.
- UDP-2-acetamido-2-deoxy-alpha-D-ribo-hex-3-uluronate <=> UDP-2-acetamido-3-amino-2,3-dideoxy-alpha-D-glucuronate. UDP-2-acetamido-2-deoxy-alpha-D-ribo-hex-3-uluronate + L-Glutamate <=> UDP-2-acetamido-3-amino-2,3-dideoxy-alpha-D-glucuronate + 2-Oxoglutarate (R10141, EC 2.6.1.98). Catalysed by UDP-2-acetamido-2-deoxy-ribo-hexuluronate aminotransferase: BS1330_I1595.
- Decaprenol phosphate + UDP-N-acetyl-D-glucosamine <=> GlcNAc-pyrophosphoryldecaprenol. UDP-N-acetyl-D-glucosamine + Decaprenol phosphate <=> UMP + GlcNAc-pyrophosphoryldecaprenol (R12075, EC 2.7.8.35). Catalysed by UDP-GlcNAc:undecaprenyl-phosphate/decaprenyl-phosphate GlcNAc-1-phosphate transferase: BS1330_II0425.
- 1D-myo-Inositol 3-phosphate <=> myo-Inositol. 1D-myo-Inositol 3-phosphate + H2O <=> myo-Inositol + Orthophosphate (R01187, EC 3.1.3.25). Catalysed by myo-inositol-1(or 4)-monophosphatase: BS1330_I1705, BS1330_II0209, BS1330_II0710.
- Agmatine <=> Putrescine. Agmatine + H2O <=> Putrescine + Urea (R01157, EC 3.5.3.11). Catalysed by agmatinase: BS1330_I0785, BS1330_I1951.
- N4-Acetylaminobutanal <=> 4-Acetamidobutanoate. N4-Acetylaminobutanal + NAD+ + H2O <=> 4-Acetamidobutanoate + NADH + H+ (R05050, EC 1.2.1.3). Catalysed by aldehyde dehydrogenase (NAD+): BS1330_II0666, BS1330_II1006.
- 2-Oxo-2,3-dihydrofuran-5-acetate <=> 3-Oxoadipate. 2-Oxo-2,3-dihydrofuran-5-acetate + H2O <=> 3-Oxoadipate (R02991, EC 3.1.1.24). Catalysed by 3-oxoadipate enol-lactonase: pcaL (BS1330_II0637).
- 1-Acyl-sn-glycerol 3-phosphate <=> Phosphatidate. Phosphatidate + CoA <=> 1-Acyl-sn-glycerol 3-phosphate + Acyl-CoA (R02241, EC 2.3.1.51). Catalysed by 1-acyl-sn-glycerol-3-phosphate acyltransferase: BS1330_I1988.
- (S)-1-Pyrroline-5-carboxylate <=> L-Proline. L-Proline + NAD+ <=> (S)-1-Pyrroline-5-carboxylate + NADH + H+ (R01248, EC 1.5.1.2). Catalysed by pyrroline-5-carboxylate reductase: proC.
- 3-(Methylthio)propanoyl-CoA <=> 3-(Methylthio)acryloyl-CoA. 3-(Methylthio)propanoyl-CoA + Acceptor <=> 3-(Methylthio)acryloyl-CoA + Reduced acceptor (R11130, EC 1.3.99.41). Catalysed by 3-(methylsulfanyl)propanoyl-CoA dehydrogenase: BS1330_I0413, BS1330_II0788.
- Prephenate <=> 3-(4-Hydroxyphenyl)pyruvate. Prephenate + NAD+ <=> 3-(4-Hydroxyphenyl)pyruvate + CO2 + NADH + H+ (R01728, EC 1.3.1.12). Catalysed by cyclohexadieny/prephenate dehydrogenase: tyrC (BS1330_I1982).
- L-Arogenate <=> L-Tyrosine. L-Arogenate + NAD+ <=> L-Tyrosine + CO2 + NADH + H+ (R00732, EC 1.3.1.43). Catalysed by cyclohexadieny/prephenate dehydrogenase: tyrC.
- L-Arogenate <=> L-Phenylalanine. L-Arogenate <=> L-Phenylalanine + H2O + CO2 (R00691, EC 4.2.1.51). Catalysed by prephenate dehydratase: pheA.
- GDP-4-amino-4,6-dideoxy-alpha-D-mannose <=> GDP-N-formyl-alpha-D-perosamine. 10-Formyltetrahydrofolate + GDP-4-amino-4,6-dideoxy-alpha-D-mannose <=> Tetrahydrofolate + GDP-N-formyl-alpha-D-perosamine (R12790, EC 2.1.2.14). Catalysed by GDP-perosamine N-formyltransferase: BS1330_I0516.
- Nitrate <=> Nitrite. Nitrate + Hydroquinone <=> Nitrite + Quinone + H2O (R09497, EC 1.7.5.1). Catalysed by nitrate reductase / nitrite oxidoreductase, alpha subunit: narG; nitrate reductase / nitrite oxidoreductase, beta subunit: narH; nitrate reductase gamma subunit: narI.
- D-Glucose 1-phosphate <=> D-Glucose 6-phosphate (R08639, EC 5.4.2.2). Catalysed by phosphoglucomutase: pgm.
- Thiosulfate <=> Tetrathionate. 2 Thiosulfate + 2 Ferricytochrome c <=> Tetrathionate + 2 Ferrocytochrome c (R00029, EC 1.8.2.2). Catalysed by thiosulfate dehydrogenase: BS1330_II0350.
- GDP-4-dehydro-6-deoxy-D-mannose <=> GDP-L-fucose. GDP-L-fucose + NADP+ <=> GDP-4-dehydro-6-deoxy-D-mannose + NADPH + H+ (R05692, EC 1.1.1.271). Catalysed by GDP-L-fucose synthase: BS1330_II0415.
- Hexadecanoic acid <=> Palmitoyl-CoA. ATP + Hexadecanoic acid + CoA <=> AMP + Palmitoyl-CoA + Diphosphate (R01280, EC 6.2.1.3). Catalysed by long-chain-fatty-acid---CoA ligase: fadD (BS1330_I0290).
- Ubiquinone + NADH + H+ => Ubiquinol + NAD+. Ubiquinone + NADH + H+ + 4 H+ <=> Ubiquinol + NAD+ + 4 H+ (R11945, EC 7.1.1.2). Catalysed by NADH-quinone oxidoreductase subunit A: nuoA (BS1330_I0798); NADH-quinone oxidoreductase subunit B: nuoB (BS1330_I0799); NADH-quinone oxidoreductase subunit C: nuoC (BS1330_I0800); NADH-quinone oxidoreductase subunit D: nuoD (BS1330_I0801); NADH-quinone oxidoreductase subunit E: nuoE (BS1330_I0802); NADH-quinone oxidoreductase subunit F: nuoF (BS1330_I0803); NADH-quinone oxidoreductase subunit G: nuoG (BS1330_I0804); NADH-quinone oxidoreductase subunit H: nuoH (BS1330_I0805); NADH-quinone oxidoreductase subunit I: nuoI (BS1330_I0806); NADH-quinone oxidoreductase subunit J: nuoJ (BS1330_I0807); NADH-quinone oxidoreductase subunit K: nuoK (BS1330_I0808); NADH-quinone oxidoreductase subunit L: nuoL (BS1330_I0809); NADH-quinone oxidoreductase subunit M: nuoM (BS1330_I0810); NADH-quinone oxidoreductase subunit N: nuoN (BS1330_I0811).
- D-Ribose 5-phosphate <=> 5-Phospho-alpha-D-ribose 1-diphosphate. ATP + D-Ribose 5-phosphate <=> AMP + 5-Phospho-alpha-D-ribose 1-diphosphate (R01049, EC 2.7.6.1). Catalysed by ribose-phosphate pyrophosphokinase: prsA (BS1330_I1527).
- 2-Oxoadipate <=> Glutaryl-CoA. 2-Oxoadipate + CoA + NAD+ <=> Glutaryl-CoA + CO2 + NADH + H+ (R01933, EC 1.2.1.-). Catalysed by dihydrolipoyl dehydrogenase: lpdA-1, lpdA-2, lpdA-3; 2-oxoglutarate dehydrogenase E2 component (dihydrolipoamide succinyltransferase): sucB.
- Malonyl-[acyl-carrier protein] + Hexadecanoyl-[acp] <=> 3-Oxostearoyl-[acp]. Hexadecanoyl-[acp] + Malonyl-[acyl-carrier protein] <=> 3-Oxostearoyl-[acp] + Acyl-carrier protein + CO2 (R07762, EC 2.3.1.179, 2.3.1.41). Catalysed by 3-oxoacyl-[acyl-carrier-protein] synthase I: fabB; 3-oxoacyl-[acyl-carrier-protein] synthase II: fabF, BS1330_I0849, BS1330_I0850.
- 3-Oxostearoyl-[acp] <=> (3R)-3-Hydroxyoctadecanoyl-[acyl-carrier protein]. 3-Oxostearoyl-[acp] + NADPH + H+ <=> (3R)-3-Hydroxyoctadecanoyl-[acyl-carrier protein] + NADP+ (R07763, EC 1.1.1.100). Catalysed by 3-oxoacyl-[acyl-carrier protein] reductase: fabG, BS1330_II0030.
- (3R)-3-Hydroxyoctadecanoyl-[acyl-carrier protein] <=> (2E)-Octadecenoyl-[acp]. (3R)-3-Hydroxyoctadecanoyl-[acyl-carrier protein] <=> (2E)-Octadecenoyl-[acp] + H2O (R07764, EC 2.3.1.-, 4.2.1.-). Catalysed by 3-hydroxyacyl-[acyl-carrier-protein] dehydratase: fabZ.
- (2E)-Octadecenoyl-[acp] <=> Octadecanoyl-[acyl-carrier protein]. (2E)-Octadecenoyl-[acp] + NADH + H+ <=> Octadecanoyl-[acyl-carrier protein] + NAD+ (R07765, EC 1.3.1.9). Catalysed by enoyl-[acyl-carrier protein] reductase I: fabI-1, fabI-2.
- Retinol <=> Retinal. Retinol + NAD+ <=> Retinal + NADH + H+ (R02124, EC 1.1.1.1). Catalysed by alcohol dehydrogenase: BS1330_I0848, BS1330_II0727; alcohol dehydrogenase, propanol-preferring: BS1330_I0203, BS1330_I1057.
- CoA <=> Acyl-carrier protein. CoA + Apo-[acyl-carrier protein] <=> Adenosine 3',5'-bisphosphate + Acyl-carrier protein (R01625, EC 2.7.8.7). Catalysed by holo-[acyl-carrier protein] synthase: acpS (BS1330_I0655); enterobactin synthetase component D / holo-[acyl-carrier protein] synthase: BS1330_II0012.
- Pantetheine 4'-phosphate <=> Dephospho-CoA. Dephospho-CoA + H2O <=> Pantetheine 4'-phosphate + AMP (R03036, EC 3.6.1.9). Catalysed by nucleoside triphosphate diphosphatase: mazG (BS1330_I1063).
- Acetoacetyl-CoA <=> Acetoacetate. ATP + Acetoacetate + CoA <=> AMP + Diphosphate + Acetoacetyl-CoA (R01357, EC 6.2.1.16). Catalysed by acetoacetyl-CoA synthetase: BS1330_I0021.
- Acetoacetyl-CoA <=> (S)-3-Hydroxybutanoyl-CoA. (S)-3-Hydroxybutanoyl-CoA + NADP+ <=> Acetoacetyl-CoA + NADPH + H+ (R01976, EC 1.1.1.157). Catalysed by 3-hydroxybutyryl-CoA dehydrogenase: hbd, BS1330_II0220, BS1330_II1078.
- (S)-3-Hydroxybutanoyl-CoA <=> (R)-3-Hydroxybutanoyl-CoA (R03276, EC 5.1.2.3). Catalysed by 3-hydroxyacyl-CoA dehydrogenase / enoyl-CoA hydratase / 3-hydroxybutyryl-CoA epimerase: fadB.
- 3-Oxopropanoate <=> beta-Alanine. L-Alanine + 3-Oxopropanoate <=> Pyruvate + beta-Alanine (R00907, EC 2.6.1.18). Catalysed by beta-alanine--pyruvate transaminase: BS1330_II0918.
- Propanoyl-CoA <=> Enzyme N6-(S-propyldihydrolipoyl)lysine. Propanoyl-CoA + Enzyme N6-(dihydrolipoyl)lysine <=> CoA + Enzyme N6-(S-propyldihydrolipoyl)lysine (R10998, EC 2.3.1.168). Catalysed by 2-oxoisovalerate dehydrogenase E2 component (dihydrolipoyl transacylase): BS1330_II0521.
- Fumarate <=> L-Aspartate. L-Aspartate <=> Fumarate + Ammonia (R00490, EC 4.3.1.1). Catalysed by aspartate ammonia-lyase: aspA (BS1330_I1952).
- L-Glutamate <=> L-Glutamine. L-Glutamine + H2O <=> L-Glutamate + Ammonia (R00256, EC 3.5.1.2, 6.3.5.5). Catalysed by glutaminase: BS1330_II0337; carbamoyl-phosphate synthase large subunit: carB; carbamoyl-phosphate synthase small subunit: carA; phosphoribosylformylglycinamidine synthase subunit PurQ / glutaminase: purQ.
- L-Glutamate <=> D-Glutamate (R00260, EC 5.1.1.3). Catalysed by glutamate racemase: murI (BS1330_I1191).
- 2-Oxoglutarate <=> L-Glutamate. 2 L-Glutamate + NADP+ <=> L-Glutamine + 2-Oxoglutarate + NADPH + H+ (R00114, EC 1.4.1.13). Catalysed by glutamate synthase (NADPH) large chain: gltB; glutamate synthase (NADPH) small chain: gltD.
- L-Glutamate <=> (S)-1-Pyrroline-5-carboxylate. (S)-1-Pyrroline-5-carboxylate + NAD+ + 2 H2O <=> L-Glutamate + NADH + H+ (R00707, EC 1.2.1.88). Catalysed by RHH-type transcriptional regulator, proline utilization regulon repressor / proline dehydrogenase / delta 1-pyrroline-5-carboxylate dehydrogenase: putA.
- 2-Oxoglutarate <=> L-Glutamate. L-Glutamate + NAD+ + H2O <=> 2-Oxoglutarate + Ammonia + NADH + H+ (R00243, EC 1.4.1.2). Catalysed by glutamate dehydrogenase: BS1330_I1813.
- Glyoxylate <=> Glycolate. Glycolate + NADP+ <=> Glyoxylate + NADPH + H+ (R00465, EC 1.1.1.79). Catalysed by glyoxylate/hydroxypyruvate reductase: BS1330_I0005.
- (4R)-4-Hydroxy-2-oxoglutarate <=> L-erythro-4-Hydroxyglutamate. L-erythro-4-Hydroxyglutamate + 2-Oxoglutarate <=> (4R)-4-Hydroxy-2-oxoglutarate + L-Glutamate (R05052, EC 2.6.1.1). Catalysed by aspartate aminotransferase: aspC.
- L-erythro-4-Hydroxyglutamate <=> L-1-Pyrroline-3-hydroxy-5-carboxylate. L-1-Pyrroline-3-hydroxy-5-carboxylate + NAD+ + 2 H2O <=> L-erythro-4-Hydroxyglutamate + NADH + H+ (R04444, EC 1.2.1.88). Catalysed by RHH-type transcriptional regulator, proline utilization regulon repressor / proline dehydrogenase / delta 1-pyrroline-5-carboxylate dehydrogenase: putA.
- L-erythro-4-Hydroxyglutamate <=> L-1-Pyrroline-3-hydroxy-5-carboxylate. L-1-Pyrroline-3-hydroxy-5-carboxylate + NADP+ + 2 H2O <=> L-erythro-4-Hydroxyglutamate + NADPH + H+ (R04445, EC 1.2.1.88). Catalysed by RHH-type transcriptional regulator, proline utilization regulon repressor / proline dehydrogenase / delta 1-pyrroline-5-carboxylate dehydrogenase: putA.
- L-erythro-4-Hydroxyglutamate <=> L-4-Hydroxyglutamate semialdehyde. L-erythro-4-Hydroxyglutamate + NADH + H+ <=> L-4-Hydroxyglutamate semialdehyde + NAD+ + H2O (R05051, EC 1.2.1.88). Catalysed by RHH-type transcriptional regulator, proline utilization regulon repressor / proline dehydrogenase / delta 1-pyrroline-5-carboxylate dehydrogenase: putA.
- (4R)-4-Hydroxy-2-oxoglutarate <=> L-erythro-4-Hydroxyglutamate. D-Aspartate + (4R)-4-Hydroxy-2-oxoglutarate <=> Oxaloacetate + L-erythro-4-Hydroxyglutamate (R05053, EC 2.6.1.21). Catalysed by D-alanine transaminase: BS1330_II0926.
- Glyoxylate <=> Glycolate. Glycolate + Acceptor <=> Glyoxylate + Reduced acceptor (R00476, EC 1.1.99.14). Catalysed by glycolate dehydrogenase FAD-linked subunit: glcD; glycolate dehydrogenase FAD-binding subunit: glcE; glycolate dehydrogenase iron-sulfur subunit: glcF.
- Pyridoxine <=> Pyridoxine phosphate. ATP + Pyridoxine <=> ADP + Pyridoxine phosphate (R01909, EC 2.7.1.35). Catalysed by pyridoxine kinase: BS1330_I1824.
- Glycine <=> L-Threonine. L-Threonine <=> Glycine + Acetaldehyde (R00751, EC 4.1.2.48). Catalysed by threonine aldolase: BS1330_II0052.
- Pyruvate <=> (S)-Lactate. (S)-Lactate + 2 Ferricytochrome c <=> Pyruvate + 2 Ferrocytochrome c + 2 H+ (R00196, EC 1.1.2.3). Catalysed by L-lactate dehydrogenase (cytochrome): lldD (BS1330_II0912).
- Acetate <=> Acetyl adenylate. ATP + Acetate <=> Diphosphate + Acetyl adenylate (R00316, EC 6.2.1.1). Catalysed by acetyl-CoA synthetase: BS1330_I1805, BS1330_II0447.
- Acetyl adenylate <=> Acetyl-CoA. Acetyl adenylate + CoA <=> AMP + Acetyl-CoA (R00236, EC 6.2.1.1). Catalysed by acetyl-CoA synthetase: BS1330_I1805, BS1330_II0447.
- Acetaldehyde <=> Acetate. Acetaldehyde + NAD+ + H2O <=> Acetate + NADH + H+ (R00710, EC 1.2.1.3). Catalysed by aldehyde dehydrogenase (NAD+): BS1330_II0666, BS1330_II1006.
- Acetaldehyde <=> Acetate. Acetaldehyde + NADP+ + H2O <=> Acetate + NADPH + H+ (R00711, EC 1.2.1.-). Catalysed by aldehyde dehydrogenase: BS1330_I0202.
- alpha-D-Ribose 1-methylphosphonate 5-triphosphate <=> alpha-D-Ribose 1-methylphosphonate 5-phosphate. alpha-D-Ribose 1-methylphosphonate 5-triphosphate + H2O <=> alpha-D-Ribose 1-methylphosphonate 5-phosphate + Diphosphate (R10186, EC 3.6.1.63). Catalysed by alpha-D-ribose 1-methylphosphonate 5-triphosphate diphosphatase: phnM (BS1330_I0856).
- alpha-D-Ribose 1,2-cyclic phosphate 5-phosphate <=> D-Ribose 1,5-bisphosphate. alpha-D-Ribose 1,2-cyclic phosphate 5-phosphate + H2O <=> D-Ribose 1,5-bisphosphate (R10205, EC 3.1.4.55). Catalysed by phosphoribosyl 1,2-cyclic phosphate phosphodiesterase: BS1330_I0993.
- D-Ribose 1,5-bisphosphate <=> 5-Phospho-alpha-D-ribose 1-diphosphate. D-Ribose 1,5-bisphosphate + ATP <=> 5-Phospho-alpha-D-ribose 1-diphosphate + ADP (R06836, EC 2.7.4.23). Catalysed by ribose 1,5-bisphosphokinase: BS1330_I1095.
- (S)-Lactate <=> Lactoyl-CoA. Lactoyl-CoA + Propanoate <=> (S)-Lactate + Propanoyl-CoA (R01449, EC 2.8.3.1). Catalysed by propionate CoA-transferase: BS1330_I2041.
- Pyruvate <=> (R)-Lactate. (R)-Lactate + 2 Ferricytochrome c <=> Pyruvate + 2 Ferrocytochrome c + 2 H+ (R00197, EC 1.1.2.4). Catalysed by D-lactate dehydrogenase (cytochrome): BS1330_I1404.
- Pyruvate <=> Acetyl-CoA. Pyruvate + CoA + NAD+ <=> Acetyl-CoA + CO2 + NADH + H+ (R00209, EC 1.2.1.104). Catalysed by pyruvate dehydrogenase E1 component subunit alpha: pdhA (BS1330_I1125); pyruvate dehydrogenase E1 component subunit beta: pdhB (BS1330_I1124); dihydrolipoyl dehydrogenase: lpdA-1, lpdA-2, lpdA-3; pyruvate dehydrogenase E2 component (dihydrolipoyllysine-residue acetyltransferase): aceF (BS1330_I1123), BS1330_II0033.
- Pyruvate <=> L-Cysteine. L-Cysteine + H2O <=> Hydrogen sulfide + Pyruvate + Ammonia (R00782, EC 4.4.1.13). Catalysed by cysteine-S-conjugate beta-lyase: metC.
- L-Cystine <=> Thiocysteine. L-Cystine + H2O <=> Pyruvate + Ammonia + Thiocysteine (R02408, EC 4.4.1.13). Catalysed by cysteine-S-conjugate beta-lyase: metC.
- L-Cysteate <=> 3-Sulfopyruvate. L-Cysteate + 2-Oxoglutarate <=> 3-Sulfopyruvate + L-Glutamate (R02433, EC 2.6.1.1). Catalysed by aspartate aminotransferase: aspC.
- Pyruvate <=> D-Alanine. D-Alanine + 2-Oxoglutarate <=> Pyruvate + D-Glutamate (R01148, EC 2.6.1.21). Catalysed by D-alanine transaminase: BS1330_II0926.
- D-Alanine <=> D-Alanyl-D-alanine. ATP + 2 D-Alanine <=> ADP + Orthophosphate + D-Alanyl-D-alanine (R01150, EC 6.3.2.4). Catalysed by D-alanine-D-alanine ligase: ddlA (BS1330_I1267), ddl (BS1330_I1422).
- Pyruvate <=> D-Alanine. D-Amino acid + Pyruvate <=> 2-Oxo acid + D-Alanine (R01344, EC 2.6.1.21). Catalysed by D-alanine transaminase: BS1330_II0926.
- Pyruvate <=> Mercaptopyruvate. Mercaptopyruvate + Thioredoxin <=> Hydrogen sulfide + Pyruvate + Thioredoxin disulfide (R03105, EC 2.8.1.2). Catalysed by thiosulfate/3-mercaptopyruvate sulfurtransferase: BS1330_I1051.
- 3-Sulfinylpyruvate <=> 3-Sulfino-L-alanine. 3-Sulfino-L-alanine + 2-Oxoglutarate <=> 3-Sulfinylpyruvate + L-Glutamate (R02619, EC 2.6.1.1). Catalysed by aspartate aminotransferase: aspC.
- L-Cysteine + [Enzyme]-cysteine <=> [Enzyme]-S-sulfanylcysteine. [Enzyme]-cysteine + L-Cysteine <=> [Enzyme]-S-sulfanylcysteine + L-Alanine (R07460, EC 2.8.1.7). Catalysed by cysteine desulfurase: BS1330_I0926.
- Mercaptopyruvate <=> L-Cysteine. L-Cysteine + 2-Oxoglutarate <=> Mercaptopyruvate + Glutamate (R00896, EC 2.6.1.1). Catalysed by aspartate aminotransferase: aspC.
- Phosphoenolpyruvate <=> Pyruvate. Nucleoside triphosphate + Pyruvate <=> NDP + Phosphoenolpyruvate (R02320, EC 2.7.1.40). Catalysed by pyruvate kinase: pyk.
- Glyoxylate <=> Glycolate. Glycolate + NAD+ <=> Glyoxylate + NADH + H+ (R00717, EC 1.1.1.26). Catalysed by glyoxylate reductase: BS1330_I2171.
- 2-Oxoglutarate <=> Succinyl-CoA. 2-Oxoglutarate + CoA + NAD+ <=> Succinyl-CoA + CO2 + NADH + H+ (R08549, EC 1.2.1.105). Catalysed by 2-oxoglutarate dehydrogenase E1 component: sucA; dihydrolipoyl dehydrogenase: lpdA-1, lpdA-2, lpdA-3; 2-oxoglutarate dehydrogenase E2 component (dihydrolipoamide succinyltransferase): sucB.
- D-Glutamate <=> D-Glutamine. D-Glutamine + H2O <=> D-Glutamate + Ammonia (R01579, EC 3.5.1.2). Catalysed by glutaminase: BS1330_II0337; phosphoribosylformylglycinamidine synthase subunit PurQ / glutaminase: purQ.
- (3S)-Citramalyl-CoA <=> (S)-2-Methylmalate. Succinyl-CoA + (S)-2-Methylmalate <=> Succinate + (3S)-Citramalyl-CoA (R03154, EC 2.8.3.22). Catalysed by itaconate CoA-transferase: BS1330_II0163.
- Succinate semialdehyde <=> 2,4-Dihydroxyhept-2-enedioate. Succinate semialdehyde + Pyruvate <=> 2,4-Dihydroxyhept-2-enedioate (R01647, EC 4.1.2.52). Catalysed by 4-hydroxy-2-oxoheptanedioate aldolase: BS1330_I0840, BS1330_II1147.
- 2-Hydroxy-6-oxoocta-2,4,7-trienoate <=> 3-Vinylcatechol. 3-Vinylcatechol + Oxygen <=> 2-Hydroxy-6-oxoocta-2,4,7-trienoate (R05404, EC 1.13.11.2). Catalysed by catechol 2,3-dioxygenase: BS1330_I0844.
- 2-Methylpropanoyl-CoA <=> 2-Methylprop-2-enoyl-CoA. 2-Methylpropanoyl-CoA + Acceptor <=> 2-Methylprop-2-enoyl-CoA + Reduced acceptor (R02661, EC 1.3.8.1, 1.3.8.7). Catalysed by butyryl-CoA dehydrogenase: BS1330_II0444; acyl-CoA dehydrogenase: BS1330_II0792.
- 2-Methylprop-2-enoyl-CoA <=> (S)-3-Hydroxyisobutyryl-CoA. 2-Methylprop-2-enoyl-CoA + H2O <=> (S)-3-Hydroxyisobutyryl-CoA (R04224, EC 4.2.1.17). Catalysed by enoyl-CoA hydratase: BS1330_I2178, BS1330_II0219, BS1330_II1079; 3-hydroxyacyl-CoA dehydrogenase / enoyl-CoA hydratase / 3-hydroxybutyryl-CoA epimerase: fadB.
- (S)-3-Hydroxyisobutyrate <=> (S)-Methylmalonate semialdehyde. (S)-3-Hydroxyisobutyrate + NAD+ <=> (S)-Methylmalonate semialdehyde + NADH + H+ (R05066, EC 1.1.1.31). Catalysed by 3-hydroxyisobutyrate dehydrogenase: BS1330_I0946, mmsB (BS1330_I1310).
- (S)-Methylmalonate semialdehyde <=> Propanoyl-CoA. (S)-Methylmalonate semialdehyde + CoA + NAD+ <=> Propanoyl-CoA + CO2 + NADH + H+ (R00935, EC 1.2.1.27). Catalysed by malonate-semialdehyde dehydrogenase (acetylating) / methylmalonate-semialdehyde dehydrogenase: mmsA.
- (S)-Methylmalonate semialdehyde <=> Methylmalonate. (S)-Methylmalonate semialdehyde + NAD+ + H2O <=> Methylmalonate + NADH + H+ (R03869, EC 1.2.1.3). Catalysed by aldehyde dehydrogenase (NAD+): BS1330_II0666, BS1330_II1006.
- (S)-Methylmalonate semialdehyde <=> L-3-Aminoisobutanoate. L-Alanine + (S)-Methylmalonate semialdehyde <=> Pyruvate + L-3-Aminoisobutanoate (R04187, EC 2.6.1.18). Catalysed by beta-alanine--pyruvate transaminase: BS1330_II0918.
- 2-Methylpropanoyl-CoA <=> [Dihydrolipoyllysine-residue (2-methylpropanoyl)transferase] S-(2-methylpropanoyl)dihydrolipoyllysine. 2-Methylpropanoyl-CoA + Enzyme N6-(dihydrolipoyl)lysine <=> CoA + [Dihydrolipoyllysine-residue (2-methylpropanoyl)transferase] S-(2-methylpropanoyl)dihydrolipoyllysine (R02662, EC 2.3.1.168). Catalysed by 2-oxoisovalerate dehydrogenase E2 component (dihydrolipoyl transacylase): BS1330_II0521.
- D-Phenylalanine <=> Phenylpyruvate. D-Phenylalanine + H2O + Quinone <=> Phenylpyruvate + Ammonia + Hydroquinone (R01374, EC 1.4.5.1). Catalysed by D-amino-acid dehydrogenase: dadA (BS1330_II0916).
- D-Phenylalanine <=> Phenylpyruvate. D-Phenylalanine + 2-Oxoglutarate <=> Phenylpyruvate + D-Glutamate (R01582, EC 2.6.1.21). Catalysed by D-alanine transaminase: BS1330_II0926.
- 2-Phenylacetamide <=> Phenylacetic acid. 2-Phenylacetamide + H2O <=> Phenylacetic acid + Ammonia (R02540, EC 3.5.1.4). Catalysed by amidase: BS1330_II0098, BS1330_II1095.
- 3-Fumarylpyruvate <=> Fumarate + Pyruvate. 3-Fumarylpyruvate + H2O <=> Fumarate + Pyruvate (R01085, EC 3.7.1.20). Catalysed by fumarylpyruvate hydrolase: BS1330_I0063.
- 4-Hydroxy-3-methoxy-benzaldehyde <=> Vanillate. 4-Hydroxy-3-methoxy-benzaldehyde + NAD+ + H2O <=> Vanillate + NADH + H+ (R05699, EC 1.2.1.67). Catalysed by vanillin dehydrogenase: BS1330_I0368.
- Itaconate <=> Itaconyl-CoA. ATP + Itaconate + CoA <=> ADP + Orthophosphate + Itaconyl-CoA (R02404, EC 6.2.1.5). Catalysed by succinyl-CoA synthetase alpha subunit: sucD; succinyl-CoA synthetase beta subunit: sucC.
- Itaconate <=> Itaconyl-CoA. Succinyl-CoA + Itaconate <=> Succinate + Itaconyl-CoA (R02407, EC 2.8.3.-). Catalysed by itaconate CoA-transferase: BS1330_II0163.
- Glycerone phosphate <=> Methylglyoxal. Glycerone phosphate <=> Methylglyoxal + Orthophosphate (R01016, EC 4.2.3.3). Catalysed by methylglyoxal synthase: mgsA (BS1330_II1040).
- D-Ribulose 5-phosphate <=> D-Ribulose. ATP + D-Ribulose <=> ADP + D-Ribulose 5-phosphate (R01526, EC 2.7.1.47). Catalysed by D-ribulokinase: BS1330_II0266.
- D-Ribulose <=> Ribitol. Ribitol + NAD+ <=> D-Ribulose + NADH + H+ (R01895, EC 1.1.1.56). Catalysed by ribitol 2-dehydrogenase: BS1330_II0265.
- GTP <=> GMP. GTP + H2O <=> GMP + Diphosphate (R00426, EC 3.6.1.9). Catalysed by nucleoside triphosphate diphosphatase: mazG.
- GTP <=> Guanosine 3'-diphosphate 5'-triphosphate. ATP + GTP <=> AMP + Guanosine 3'-diphosphate 5'-triphosphate (R00429, EC 2.7.6.5). Catalysed by GTP diphosphokinase / guanosine-3',5'-bis(diphosphate) 3'-diphosphatase: BS1330_I0648.
- Guanosine 3'-diphosphate 5'-triphosphate <=> Guanosine 3',5'-bis(diphosphate). Guanosine 3'-diphosphate 5'-triphosphate + H2O <=> Guanosine 3',5'-bis(diphosphate) + Orthophosphate (R03409, EC 3.6.1.11, 3.6.1.40). Catalysed by exopolyphosphatase / guanosine-5'-triphosphate,3'-diphosphate pyrophosphatase: BS1330_I0745, BS1330_II0678.
- Guanosine 3',5'-bis(diphosphate) <=> GDP. Guanosine 3',5'-bis(diphosphate) + H2O <=> GDP + Diphosphate (R00336, EC 3.1.7.2). Catalysed by GTP diphosphokinase / guanosine-3',5'-bis(diphosphate) 3'-diphosphatase: BS1330_I0648.
- GDP <=> GTP. GTP + Pyruvate <=> GDP + Phosphoenolpyruvate (R00430, EC 2.7.1.40). Catalysed by pyruvate kinase: pyk.
- Guanine <=> GMP. GMP + Diphosphate <=> Guanine + 5-Phospho-alpha-D-ribose 1-diphosphate (R01229, EC 2.4.2.22, 2.4.2.8). Catalysed by hypoxanthine phosphoribosyltransferase: hpt (BS1330_I1979); xanthine phosphoribosyltransferase: BS1330_I1042.
- Xanthine <=> Xanthosine 5'-phosphate. Xanthosine 5'-phosphate + Diphosphate <=> Xanthine + 5-Phospho-alpha-D-ribose 1-diphosphate (R02142, EC 2.4.2.22, 2.4.2.8). Catalysed by hypoxanthine phosphoribosyltransferase: hpt; xanthine phosphoribosyltransferase: BS1330_I1042.
- Xanthosine 5'-phosphate <=> Xanthosine. Xanthosine 5'-phosphate + H2O <=> Xanthosine + Orthophosphate (R02719, EC 3.1.3.5). Catalysed by 5'/3'-nucleotidase: surE.
- dGTP <=> dGMP. dGTP + H2O <=> dGMP + Diphosphate (R01855, EC 3.6.1.-). Catalysed by XTP/dITP diphosphohydrolase: BS1330_I0175.
- dGTP <=> Deoxyguanosine. dGTP + H2O <=> Deoxyguanosine + Triphosphate (R01856, EC 3.1.5.1). Catalysed by dGTPase: dgt (BS1330_I0872).
- Deoxyguanosine <=> dGMP. dGMP + H2O <=> Deoxyguanosine + Orthophosphate (R01968, EC 3.1.3.5, 3.1.3.89). Catalysed by 5'/3'-nucleotidase: surE; 5'-nucleotidase: BS1330_I0662.
- Dihydrofolate <=> Folate. Dihydrofolate + NAD+ <=> Folate + NADH + H+ (R02235, EC 1.5.1.3). Catalysed by dihydrofolate reductase: folA.
- Folate <=> Tetrahydrofolate. Tetrahydrofolate + 2 NAD+ <=> Folate + 2 NADH + 2 H+ (R00937, EC 1.5.1.3). Catalysed by dihydrofolate reductase: folA.
- Tetrahydrofolate <=> 10-Formyltetrahydrofolate. 10-Formyltetrahydrofolate + H2O <=> Formate + Tetrahydrofolate (R00944, EC 3.5.1.10). Catalysed by formyltetrahydrofolate deformylase: purU (BS1330_II0901).
- Folinic acid <=> 5,10-Methenyltetrahydrofolate. ATP + Folinic acid + H+ <=> ADP + Orthophosphate + 5,10-Methenyltetrahydrofolate (R02301, EC 6.3.3.2). Catalysed by 5-formyltetrahydrofolate cyclo-ligase: BS1330_I1717.
- Tetrahydrofolate <=> 10-Formyltetrahydrofolate. L-Methionyl-tRNA + 10-Formyltetrahydrofolate <=> Tetrahydrofolate + N-Formylmethionyl-tRNA (R03940, EC 2.1.2.9). Catalysed by methionyl-tRNA formyltransferase: fmt (BS1330_II1026).
- Tetrahydrofolate <=> 5,10-Methenyltetrahydrofolate. 5'-Phosphoribosylglycinamide + 5,10-Methenyltetrahydrofolate + H2O <=> 5'-Phosphoribosyl-N-formylglycinamide + Tetrahydrofolate (R04326, EC 2.1.2.2). Catalysed by phosphoribosylglycinamide formyltransferase 1: purN.
- Folate <=> Tetrahydrofolate. Tetrahydrofolate + 2 NADP+ <=> Folate + 2 NADPH + 2 H+ (R00940, EC 1.5.1.3). Catalysed by dihydrofolate reductase: folA.
- Dihydrofolate <=> Folate. Dihydrofolate + NADP+ <=> Folate + NADPH + H+ (R02236, EC 1.5.1.3). Catalysed by dihydrofolate reductase: folA.
- L-Methionine <=> Methanethiol. O-Acetyl-L-homoserine + Methanethiol <=> L-Methionine + Acetate (R00651, EC 2.5.1.49). Catalysed by O-acetylhomoserine (thiol)-lyase: BS1330_I0789.
- Thiosulfate <=> Sulfite. Thiosulfate + Cyanide ion <=> Sulfite + Thiocyanate (R01931, EC 2.8.1.1). Catalysed by thiosulfate/3-mercaptopyruvate sulfurtransferase: BS1330_I1051.
- AMP <=> Adenine. AMP + H2O <=> Adenine + D-Ribose 5-phosphate (R00182, EC 3.2.2.4). Catalysed by AMP nucleosidase: amn (BS1330_I0619).
- Adenosine <=> Adenine. Adenosine + Orthophosphate <=> Adenine + alpha-D-Ribose 1-phosphate (R01561, EC 2.4.2.1). Catalysed by purine-nucleoside/S-methyl-5'-thioadenosine phosphorylase / adenosine deaminase: BS1330_I1524.
- AMP <=> Adenine. AMP + Diphosphate <=> Adenine + 5-Phospho-alpha-D-ribose 1-diphosphate (R00190, EC 2.4.2.7). Catalysed by adenine phosphoribosyltransferase: apt (BS1330_I1534).
- ATP <=> AMP. ATP + H2O <=> AMP + Diphosphate (R00087, EC 3.6.1.9). Catalysed by nucleoside triphosphate diphosphatase: mazG.
- dATP <=> dADP. dATP + Pyruvate <=> dADP + Phosphoenolpyruvate (R01138, EC 2.7.1.40). Catalysed by pyruvate kinase: pyk.
